Fatty acid metabolism - Yersinia ruckeri Big Creek 74 (serotype O2)
KEGG pathway yrb01212
Organism: Yersinia ruckeri Big Creek 74 (serotype O2) (Prokaryotes > Bacteria > Enterobacteria > Yersinia)
Projected from a reference pathway through KEGG orthologs, so not all of it need apply to this organism.
Class: Pathway map

Fatty acid biosynthesis, elongation (module M00083, complete in this genome)
Step 1: Acetyl-[acyl-carrier protein] + Malonyl-[acyl-carrier protein] => Acetoacetyl-[acp]. Acetyl-[acyl-carrier protein] + Malonyl-[acyl-carrier protein] <=> Acetoacetyl-[acp] + CO2 + Acyl-carrier protein (R04355, EC 2.3.1.179, 2.3.1.41). Catalysed by 3-oxoacyl-[acyl-carrier-protein] synthase I: UGYR_05030; 3-oxoacyl-[acyl-carrier-protein] synthase II: UGYR_00285.
Step 2: Acetoacetyl-[acp] => (3R)-3-Hydroxybutanoyl-[acyl-carrier protein]. (3R)-3-Hydroxybutanoyl-[acyl-carrier protein] + NADP+ <=> Acetoacetyl-[acp] + NADPH + H+ (R04533, EC 1.1.1.100). Catalysed by 3-oxoacyl-[acyl-carrier protein] reductase: fabG (UGYR_00275).
Step 3: (3R)-3-Hydroxybutanoyl-[acyl-carrier protein] => But-2-enoyl-[acyl-carrier protein]. (3R)-3-Hydroxybutanoyl-[acyl-carrier protein] <=> But-2-enoyl-[acyl-carrier protein] + H2O (R04428, EC 4.2.1.59). Catalysed by 3-hydroxyacyl-[acyl-carrier protein] dehydratase / trans-2-decenoyl-[acyl-carrier protein] isomerase: UGYR_00055; 3-hydroxyacyl-[acyl-carrier-protein] dehydratase: UGYR_06650.
Step 4: But-2-enoyl-[acyl-carrier protein] => Butyryl-[acp]. Butyryl-[acp] + NAD+ <=> But-2-enoyl-[acyl-carrier protein] + NADH + H+ (R04429, EC 1.3.1.9). Catalysed by enoyl-[acyl-carrier protein] reductase I: UGYR_02140. Alternatively: Butyryl-[acp] + NADP+ <=> But-2-enoyl-[acyl-carrier protein] + NADPH + H+ (R04430, EC 1.3.1.10). Catalysed by enoyl-[acyl-carrier protein] reductase I: UGYR_02140.
Step 5: Butyryl-[acp] + Malonyl-[acyl-carrier protein] => 3-Oxohexanoyl-[acp]. Butyryl-[acp] + Malonyl-[acyl-carrier protein] <=> 3-Oxohexanoyl-[acp] + CO2 + Acyl-carrier protein (R04952, EC 2.3.1.179, 2.3.1.41). Catalysed by 3-oxoacyl-[acyl-carrier-protein] synthase I: UGYR_05030; 3-oxoacyl-[acyl-carrier-protein] synthase II: UGYR_00285.
Step 6: 3-Oxohexanoyl-[acp] => (3R)-3-Hydroxyhexanoyl-[acyl-carrier protein]. (3R)-3-Hydroxyhexanoyl-[acyl-carrier protein] + NADP+ <=> 3-Oxohexanoyl-[acp] + NADPH + H+ (R04953, EC 1.1.1.100). Catalysed by 3-oxoacyl-[acyl-carrier protein] reductase: fabG.
Step 7: (3R)-3-Hydroxyhexanoyl-[acyl-carrier protein] => trans-Hex-2-enoyl-[acp]. (3R)-3-Hydroxyhexanoyl-[acyl-carrier protein] <=> trans-Hex-2-enoyl-[acp] + H2O (R04954, EC 4.2.1.59). Catalysed by 3-hydroxyacyl-[acyl-carrier protein] dehydratase / trans-2-decenoyl-[acyl-carrier protein] isomerase: UGYR_00055; 3-hydroxyacyl-[acyl-carrier-protein] dehydratase: UGYR_06650.
Step 8: trans-Hex-2-enoyl-[acp] => Hexanoyl-[acp]. Hexanoyl-[acp] + NAD+ <=> trans-Hex-2-enoyl-[acp] + NADH + H+ (R04955, EC 1.3.1.9). Catalysed by enoyl-[acyl-carrier protein] reductase I: UGYR_02140. Alternatively: Hexanoyl-[acp] + NADP+ <=> trans-Hex-2-enoyl-[acp] + NADPH + H+ (R04956, EC 1.3.1.10). Catalysed by enoyl-[acyl-carrier protein] reductase I: UGYR_02140.
Step 9: Hexanoyl-[acp] + Malonyl-[acyl-carrier protein] => 3-Oxooctanoyl-[acp]. Hexanoyl-[acp] + Malonyl-[acyl-carrier protein] <=> 3-Oxooctanoyl-[acp] + CO2 + Acyl-carrier protein (R04957, EC 2.3.1.179, 2.3.1.41). Catalysed by 3-oxoacyl-[acyl-carrier-protein] synthase I: UGYR_05030; 3-oxoacyl-[acyl-carrier-protein] synthase II: UGYR_00285.
Step 10: 3-Oxooctanoyl-[acp] => (3R)-3-Hydroxyoctanoyl-[acyl-carrier protein]. (3R)-3-Hydroxyoctanoyl-[acyl-carrier protein] + NADP+ <=> 3-Oxooctanoyl-[acp] + NADPH + H+ (R04536, EC 1.1.1.100). Catalysed by 3-oxoacyl-[acyl-carrier protein] reductase: fabG.
Step 11: (3R)-3-Hydroxyoctanoyl-[acyl-carrier protein] => trans-Oct-2-enoyl-[acp]. (3R)-3-Hydroxyoctanoyl-[acyl-carrier protein] <=> trans-Oct-2-enoyl-[acp] + H2O (R04537, EC 4.2.1.59). Catalysed by 3-hydroxyacyl-[acyl-carrier protein] dehydratase / trans-2-decenoyl-[acyl-carrier protein] isomerase: UGYR_00055; 3-hydroxyacyl-[acyl-carrier-protein] dehydratase: UGYR_06650.
Step 12: trans-Oct-2-enoyl-[acp] => Octanoyl-[acp]. Octanoyl-[acp] + NAD+ <=> trans-Oct-2-enoyl-[acp] + NADH + H+ (R04958, EC 1.3.1.9). Catalysed by enoyl-[acyl-carrier protein] reductase I: UGYR_02140. Alternatively: Octanoyl-[acp] + NADP+ <=> trans-Oct-2-enoyl-[acp] + NADPH + H+ (R04959, EC 1.3.1.10). Catalysed by enoyl-[acyl-carrier protein] reductase I: UGYR_02140.
Step 13: Octanoyl-[acp] + Malonyl-[acyl-carrier protein] => 3-Oxodecanoyl-[acp]. Octanoyl-[acp] + Malonyl-[acyl-carrier protein] <=> 3-Oxodecanoyl-[acp] + CO2 + Acyl-carrier protein (R04960, EC 2.3.1.179, 2.3.1.41). Catalysed by 3-oxoacyl-[acyl-carrier-protein] synthase I: UGYR_05030; 3-oxoacyl-[acyl-carrier-protein] synthase II: UGYR_00285.
Step 14: 3-Oxodecanoyl-[acp] => (3R)-3-Hydroxydecanoyl-[acyl-carrier protein]. (3R)-3-Hydroxydecanoyl-[acyl-carrier protein] + NADP+ <=> 3-Oxodecanoyl-[acp] + NADPH (R04534, EC 1.1.1.100). Catalysed by 3-oxoacyl-[acyl-carrier protein] reductase: fabG.
Step 15: (3R)-3-Hydroxydecanoyl-[acyl-carrier protein] => trans-Dec-2-enoyl-[acp]. (3R)-3-Hydroxydecanoyl-[acyl-carrier protein] <=> trans-Dec-2-enoyl-[acp] + H2O (R04535, EC 4.2.1.59). Catalysed by 3-hydroxyacyl-[acyl-carrier protein] dehydratase / trans-2-decenoyl-[acyl-carrier protein] isomerase: UGYR_00055; 3-hydroxyacyl-[acyl-carrier-protein] dehydratase: UGYR_06650.
Step 16: trans-Dec-2-enoyl-[acp] => Decanoyl-[acp]. Decanoyl-[acp] + NAD+ <=> trans-Dec-2-enoyl-[acp] + NADH + H+ (R04961, EC 1.3.1.9). Catalysed by enoyl-[acyl-carrier protein] reductase I: UGYR_02140. Alternatively: Decanoyl-[acp] + NADP+ <=> trans-Dec-2-enoyl-[acp] + NADPH + H+ (R04962, EC 1.3.1.10). Catalysed by enoyl-[acyl-carrier protein] reductase I: UGYR_02140.
Step 17: Decanoyl-[acp] + Malonyl-[acyl-carrier protein] => 3-Oxododecanoyl-[acp]. Decanoyl-[acp] + Malonyl-[acyl-carrier protein] <=> 3-Oxododecanoyl-[acp] + CO2 + Acyl-carrier protein (R04963, EC 2.3.1.179, 2.3.1.41). Catalysed by 3-oxoacyl-[acyl-carrier-protein] synthase I: UGYR_05030; 3-oxoacyl-[acyl-carrier-protein] synthase II: UGYR_00285.
Step 18: 3-Oxododecanoyl-[acp] => (3R)-3-Hydroxydodecanoyl-[acyl-carrier protein]. (3R)-3-Hydroxydodecanoyl-[acyl-carrier protein] + NADP+ <=> 3-Oxododecanoyl-[acp] + NADPH + H+ (R04964, EC 1.1.1.100). Catalysed by 3-oxoacyl-[acyl-carrier protein] reductase: fabG.
Step 19: (3R)-3-Hydroxydodecanoyl-[acyl-carrier protein] => trans-Dodec-2-enoyl-[acp]. (3R)-3-Hydroxydodecanoyl-[acyl-carrier protein] <=> trans-Dodec-2-enoyl-[acp] + H2O (R04965, EC 4.2.1.59). Catalysed by 3-hydroxyacyl-[acyl-carrier protein] dehydratase / trans-2-decenoyl-[acyl-carrier protein] isomerase: UGYR_00055; 3-hydroxyacyl-[acyl-carrier-protein] dehydratase: UGYR_06650.
Step 20: trans-Dodec-2-enoyl-[acp] => Dodecanoyl-[acyl-carrier protein]. Dodecanoyl-[acyl-carrier protein] + NAD+ <=> trans-Dodec-2-enoyl-[acp] + NADH + H+ (R04724, EC 1.3.1.9). Catalysed by enoyl-[acyl-carrier protein] reductase I: UGYR_02140. Alternatively: Dodecanoyl-[acyl-carrier protein] + NADP+ <=> trans-Dodec-2-enoyl-[acp] + NADPH + H+ (R04725, EC 1.3.1.10). Catalysed by enoyl-[acyl-carrier protein] reductase I: UGYR_02140.
Step 21: Dodecanoyl-[acyl-carrier protein] + Malonyl-[acyl-carrier protein] => 3-Oxotetradecanoyl-[acp]. Dodecanoyl-[acyl-carrier protein] + Malonyl-[acyl-carrier protein] <=> 3-Oxotetradecanoyl-[acp] + CO2 + Acyl-carrier protein (R04726, EC 2.3.1.179, 2.3.1.41). Catalysed by 3-oxoacyl-[acyl-carrier-protein] synthase I: UGYR_05030; 3-oxoacyl-[acyl-carrier-protein] synthase II: UGYR_00285.
Step 22: 3-Oxotetradecanoyl-[acp] => (3R)-3-Hydroxytetradecanoyl-[acyl-carrier protein]. (3R)-3-Hydroxytetradecanoyl-[acyl-carrier protein] + NADP+ <=> 3-Oxotetradecanoyl-[acp] + NADPH + H+ (R04566, EC 1.1.1.100). Catalysed by 3-oxoacyl-[acyl-carrier protein] reductase: fabG.
Step 23: (3R)-3-Hydroxytetradecanoyl-[acyl-carrier protein] => trans-Tetradec-2-enoyl-[acp]. (3R)-3-Hydroxytetradecanoyl-[acyl-carrier protein] <=> trans-Tetradec-2-enoyl-[acp] + H2O (R04568, EC 4.2.1.59). Catalysed by 3-hydroxyacyl-[acyl-carrier protein] dehydratase / trans-2-decenoyl-[acyl-carrier protein] isomerase: UGYR_00055; 3-hydroxyacyl-[acyl-carrier-protein] dehydratase: UGYR_06650.
Step 24: trans-Tetradec-2-enoyl-[acp] => Tetradecanoyl-[acp]. Tetradecanoyl-[acp] + NAD+ <=> trans-Tetradec-2-enoyl-[acp] + NADH + H+ (R04966, EC 1.3.1.9). Catalysed by enoyl-[acyl-carrier protein] reductase I: UGYR_02140. Alternatively: Tetradecanoyl-[acp] + NADP+ <=> trans-Tetradec-2-enoyl-[acp] + NADPH + H+ (R04967, EC 1.3.1.10). Catalysed by enoyl-[acyl-carrier protein] reductase I: UGYR_02140.
Step 25: Tetradecanoyl-[acp] + Malonyl-[acyl-carrier protein] => 3-Oxohexadecanoyl-[acp]. Tetradecanoyl-[acp] + Malonyl-[acyl-carrier protein] <=> 3-Oxohexadecanoyl-[acp] + CO2 + Acyl-carrier protein (R04968, EC 2.3.1.179, 2.3.1.41). Catalysed by 3-oxoacyl-[acyl-carrier-protein] synthase I: UGYR_05030; 3-oxoacyl-[acyl-carrier-protein] synthase II: UGYR_00285.
Step 26: 3-Oxohexadecanoyl-[acp] => (3R)-3-Hydroxypalmitoyl-[acyl-carrier protein]. (3R)-3-Hydroxypalmitoyl-[acyl-carrier protein] + NADP+ <=> 3-Oxohexadecanoyl-[acp] + NADPH + H+ (R04543, EC 1.1.1.100). Catalysed by 3-oxoacyl-[acyl-carrier protein] reductase: fabG.
Step 27: (3R)-3-Hydroxypalmitoyl-[acyl-carrier protein] => trans-Hexadec-2-enoyl-[acp]. (3R)-3-Hydroxypalmitoyl-[acyl-carrier protein] <=> trans-Hexadec-2-enoyl-[acp] + H2O (R04544, EC 4.2.1.59). Catalysed by 3-hydroxyacyl-[acyl-carrier protein] dehydratase / trans-2-decenoyl-[acyl-carrier protein] isomerase: UGYR_00055; 3-hydroxyacyl-[acyl-carrier-protein] dehydratase: UGYR_06650.
Step 28: trans-Hexadec-2-enoyl-[acp] => Hexadecanoyl-[acp]. Hexadecanoyl-[acp] + NAD+ <=> trans-Hexadec-2-enoyl-[acp] + NADH + H+ (R04969, EC 1.3.1.9). Catalysed by enoyl-[acyl-carrier protein] reductase I: UGYR_02140. Alternatively: Hexadecanoyl-[acp] + NADP+ <=> trans-Hexadec-2-enoyl-[acp] + NADPH + H+ (R04970, EC 1.3.1.10). Catalysed by enoyl-[acyl-carrier protein] reductase I: UGYR_02140.

beta-Oxidation (module M00087, complete in this genome)
Step 1: Palmitoyl-CoA => trans-Hexadec-2-enoyl-CoA. Palmitoyl-CoA + FAD <=> trans-Hexadec-2-enoyl-CoA + FADH2 (R01279, EC 1.3.99.-). Catalysed by acyl-CoA dehydrogenase: fadE (UGYR_14140).
Step 2: trans-Hexadec-2-enoyl-CoA <=> (S)-3-Hydroxyhexadecanoyl-CoA. (S)-3-Hydroxyhexadecanoyl-CoA <=> trans-Hexadec-2-enoyl-CoA + H2O (R04738, EC 4.2.1.17). Catalysed by 3-hydroxyacyl-CoA dehydrogenase / enoyl-CoA hydratase / 3-hydroxybutyryl-CoA epimerase: fadJ (UGYR_05080); 3-hydroxyacyl-CoA dehydrogenase / enoyl-CoA hydratase / 3-hydroxybutyryl-CoA epimerase / enoyl-CoA isomerase: fadB (UGYR_08895).
Step 3: (S)-3-Hydroxyhexadecanoyl-CoA <=> 3-Oxopalmitoyl-CoA. (S)-3-Hydroxyhexadecanoyl-CoA + NAD+ <=> 3-Oxopalmitoyl-CoA + NADH + H+ (R04737, EC 1.1.1.35). Catalysed by 3-hydroxyacyl-CoA dehydrogenase / enoyl-CoA hydratase / 3-hydroxybutyryl-CoA epimerase: fadJ; 3-hydroxyacyl-CoA dehydrogenase / enoyl-CoA hydratase / 3-hydroxybutyryl-CoA epimerase / enoyl-CoA isomerase: fadB.
Step 4: 3-Oxopalmitoyl-CoA <=> Tetradecanoyl-CoA + Acetyl-CoA. Tetradecanoyl-CoA + Acetyl-CoA <=> CoA + 3-Oxopalmitoyl-CoA (R03991, EC 2.3.1.16). Catalysed by acetyl-CoA acyltransferase: UGYR_05085, fadA (UGYR_08900).
Step 5: Tetradecanoyl-CoA => trans-Tetradec-2-enoyl-CoA. Tetradecanoyl-CoA + FAD <=> trans-Tetradec-2-enoyl-CoA + FADH2 (R03990, EC 1.3.99.-). Catalysed by acyl-CoA dehydrogenase: fadE.
Step 6: trans-Tetradec-2-enoyl-CoA <=> (S)-3-Hydroxytetradecanoyl-CoA. (S)-3-Hydroxytetradecanoyl-CoA <=> trans-Tetradec-2-enoyl-CoA + H2O (R04740, EC 4.2.1.17). Catalysed by 3-hydroxyacyl-CoA dehydrogenase / enoyl-CoA hydratase / 3-hydroxybutyryl-CoA epimerase: fadJ; 3-hydroxyacyl-CoA dehydrogenase / enoyl-CoA hydratase / 3-hydroxybutyryl-CoA epimerase / enoyl-CoA isomerase: fadB.
Step 7: (S)-3-Hydroxytetradecanoyl-CoA <=> 3-Oxotetradecanoyl-CoA. (S)-3-Hydroxytetradecanoyl-CoA + NAD+ <=> 3-Oxotetradecanoyl-CoA + NADH (R04739, EC 1.1.1.35). Catalysed by 3-hydroxyacyl-CoA dehydrogenase / enoyl-CoA hydratase / 3-hydroxybutyryl-CoA epimerase: fadJ; 3-hydroxyacyl-CoA dehydrogenase / enoyl-CoA hydratase / 3-hydroxybutyryl-CoA epimerase / enoyl-CoA isomerase: fadB.
Step 8: 3-Oxotetradecanoyl-CoA <=> Lauroyl-CoA + Acetyl-CoA. Lauroyl-CoA + Acetyl-CoA <=> CoA + 3-Oxotetradecanoyl-CoA (R03858, EC 2.3.1.16). Catalysed by acetyl-CoA acyltransferase: UGYR_05085, fadA.
Step 9: Lauroyl-CoA => 2-trans-Dodecenoyl-CoA. Lauroyl-CoA + FAD <=> 2-trans-Dodecenoyl-CoA + FADH2 (R03857, EC 1.3.99.-). Catalysed by acyl-CoA dehydrogenase: fadE.
Step 10: 2-trans-Dodecenoyl-CoA <=> (S)-3-Hydroxydodecanoyl-CoA. (S)-3-Hydroxydodecanoyl-CoA <=> 2-trans-Dodecenoyl-CoA + H2O (R04170, EC 4.2.1.17). Catalysed by 3-hydroxyacyl-CoA dehydrogenase / enoyl-CoA hydratase / 3-hydroxybutyryl-CoA epimerase: fadJ; 3-hydroxyacyl-CoA dehydrogenase / enoyl-CoA hydratase / 3-hydroxybutyryl-CoA epimerase / enoyl-CoA isomerase: fadB.
Step 11: (S)-3-Hydroxydodecanoyl-CoA <=> 3-Oxododecanoyl-CoA. (S)-3-Hydroxydodecanoyl-CoA + NAD+ <=> 3-Oxododecanoyl-CoA + NADH + H+ (R04741, EC 1.1.1.35). Catalysed by 3-hydroxyacyl-CoA dehydrogenase / enoyl-CoA hydratase / 3-hydroxybutyryl-CoA epimerase: fadJ; 3-hydroxyacyl-CoA dehydrogenase / enoyl-CoA hydratase / 3-hydroxybutyryl-CoA epimerase / enoyl-CoA isomerase: fadB.
Step 12: 3-Oxododecanoyl-CoA <=> Decanoyl-CoA + Acetyl-CoA. Decanoyl-CoA + Acetyl-CoA <=> CoA + 3-Oxododecanoyl-CoA (R04742, EC 2.3.1.16). Catalysed by acetyl-CoA acyltransferase: UGYR_05085, fadA.
Step 13: Decanoyl-CoA => trans-Dec-2-enoyl-CoA. Decanoyl-CoA + FAD <=> trans-Dec-2-enoyl-CoA + FADH2 (R04754, EC 1.3.99.-). Catalysed by acyl-CoA dehydrogenase: fadE.
Step 14: trans-Dec-2-enoyl-CoA <=> (S)-Hydroxydecanoyl-CoA. (S)-Hydroxydecanoyl-CoA <=> trans-Dec-2-enoyl-CoA + H2O (R04744, EC 4.2.1.17). Catalysed by 3-hydroxyacyl-CoA dehydrogenase / enoyl-CoA hydratase / 3-hydroxybutyryl-CoA epimerase: fadJ; 3-hydroxyacyl-CoA dehydrogenase / enoyl-CoA hydratase / 3-hydroxybutyryl-CoA epimerase / enoyl-CoA isomerase: fadB.
Step 15: (S)-Hydroxydecanoyl-CoA <=> 3-Oxodecanoyl-CoA. Reaction R04743. No gene is listed for this step.
Step 16: 3-Oxodecanoyl-CoA <=> Octanoyl-CoA + Acetyl-CoA. Octanoyl-CoA + Acetyl-CoA <=> CoA + 3-Oxodecanoyl-CoA (R03778, EC 2.3.1.16). Catalysed by acetyl-CoA acyltransferase: UGYR_05085, fadA.
Step 17: Octanoyl-CoA => trans-Oct-2-enoyl-CoA. Octanoyl-CoA + FAD <=> trans-Oct-2-enoyl-CoA + FADH2 (R03777, EC 1.3.99.-). Catalysed by acyl-CoA dehydrogenase: fadE.
Step 18: trans-Oct-2-enoyl-CoA <=> (S)-3-Hydroxyoctanoyl-CoA. (S)-3-Hydroxyoctanoyl-CoA <=> trans-Oct-2-enoyl-CoA + H2O (R04746, EC 4.2.1.17). Catalysed by 3-hydroxyacyl-CoA dehydrogenase / enoyl-CoA hydratase / 3-hydroxybutyryl-CoA epimerase: fadJ; 3-hydroxyacyl-CoA dehydrogenase / enoyl-CoA hydratase / 3-hydroxybutyryl-CoA epimerase / enoyl-CoA isomerase: fadB.
Step 19: (S)-3-Hydroxyoctanoyl-CoA <=> 3-Oxooctanoyl-CoA. (S)-3-Hydroxyoctanoyl-CoA + NAD+ <=> 3-Oxooctanoyl-CoA + NADH + H+ (R04745, EC 1.1.1.35). Catalysed by 3-hydroxyacyl-CoA dehydrogenase / enoyl-CoA hydratase / 3-hydroxybutyryl-CoA epimerase: fadJ; 3-hydroxyacyl-CoA dehydrogenase / enoyl-CoA hydratase / 3-hydroxybutyryl-CoA epimerase / enoyl-CoA isomerase: fadB.
Step 20: 3-Oxooctanoyl-CoA <=> Hexanoyl-CoA + Acetyl-CoA. Hexanoyl-CoA + Acetyl-CoA <=> CoA + 3-Oxooctanoyl-CoA (R04747, EC 2.3.1.16). Catalysed by acetyl-CoA acyltransferase: UGYR_05085, fadA.
Step 21: Hexanoyl-CoA => trans-Hex-2-enoyl-CoA. Hexanoyl-CoA + FAD <=> trans-Hex-2-enoyl-CoA + FADH2 (R04751, EC 1.3.99.-). Catalysed by acyl-CoA dehydrogenase: fadE.
Step 22: trans-Hex-2-enoyl-CoA <=> (S)-Hydroxyhexanoyl-CoA. (S)-Hydroxyhexanoyl-CoA <=> trans-Hex-2-enoyl-CoA + H2O (R04749, EC 4.2.1.17). Catalysed by 3-hydroxyacyl-CoA dehydrogenase / enoyl-CoA hydratase / 3-hydroxybutyryl-CoA epimerase: fadJ; 3-hydroxyacyl-CoA dehydrogenase / enoyl-CoA hydratase / 3-hydroxybutyryl-CoA epimerase / enoyl-CoA isomerase: fadB.
Step 23: (S)-Hydroxyhexanoyl-CoA <=> 3-Oxohexanoyl-CoA. (S)-Hydroxyhexanoyl-CoA + NAD+ <=> 3-Oxohexanoyl-CoA + NADH + H+ (R04748, EC 1.1.1.35). Catalysed by 3-hydroxyacyl-CoA dehydrogenase / enoyl-CoA hydratase / 3-hydroxybutyryl-CoA epimerase: fadJ; 3-hydroxyacyl-CoA dehydrogenase / enoyl-CoA hydratase / 3-hydroxybutyryl-CoA epimerase / enoyl-CoA isomerase: fadB.
Step 24: 3-Oxohexanoyl-CoA <=> Butanoyl-CoA + Acetyl-CoA. Acetyl-CoA + Butanoyl-CoA <=> CoA + 3-Oxohexanoyl-CoA (R01177, EC 2.3.1.16). Catalysed by acetyl-CoA acyltransferase: UGYR_05085, fadA.
Step 25: Butanoyl-CoA <=> Crotonoyl-CoA. Butanoyl-CoA + FAD <=> FADH2 + Crotonoyl-CoA (R01175, EC 1.3.99.-). Catalysed by acyl-CoA dehydrogenase: fadE.
Step 26: Crotonoyl-CoA <=> (S)-3-Hydroxybutanoyl-CoA. (S)-3-Hydroxybutanoyl-CoA <=> Crotonoyl-CoA + H2O (R03026, EC 4.2.1.17). Catalysed by 3-hydroxyacyl-CoA dehydrogenase / enoyl-CoA hydratase / 3-hydroxybutyryl-CoA epimerase: fadJ; 3-hydroxyacyl-CoA dehydrogenase / enoyl-CoA hydratase / 3-hydroxybutyryl-CoA epimerase / enoyl-CoA isomerase: fadB.
Step 27: (S)-3-Hydroxybutanoyl-CoA <=> Acetoacetyl-CoA. (S)-3-Hydroxybutanoyl-CoA + NAD+ <=> Acetoacetyl-CoA + NADH + H+ (R01975, EC 1.1.1.35). Catalysed by 3-hydroxyacyl-CoA dehydrogenase / enoyl-CoA hydratase / 3-hydroxybutyryl-CoA epimerase: fadJ; 3-hydroxyacyl-CoA dehydrogenase / enoyl-CoA hydratase / 3-hydroxybutyryl-CoA epimerase / enoyl-CoA isomerase: fadB.
Step 28: Acetoacetyl-CoA <=> Acetyl-CoA. 2 Acetyl-CoA <=> CoA + Acetoacetyl-CoA (R00238, EC 2.3.1.16). Catalysed by acetyl-CoA acyltransferase: UGYR_05085, fadA.

Fatty acid biosynthesis, initiation (module M00082, complete in this genome)
Step 1: Acetyl-CoA => Malonyl-CoA. ATP + Acetyl-CoA + HCO3- <=> ADP + Orthophosphate + Malonyl-CoA (R00742, EC 6.4.1.2). Catalysed by acetyl-CoA carboxylase, biotin carboxylase subunit: UGYR_08310; acetyl-CoA carboxylase carboxyl transferase subunit alpha: UGYR_06625; acetyl-CoA carboxylase carboxyl transferase subunit beta: UGYR_04945; acetyl-CoA carboxylase biotin carboxyl carrier protein: UGYR_08305.
Step 2: Malonyl-CoA => Malonyl-[acyl-carrier protein]. Malonyl-CoA + Acyl-carrier protein <=> CoA + Malonyl-[acyl-carrier protein] (R01626, EC 2.3.1.39). Catalysed by [acyl-carrier-protein] S-malonyltransferase: UGYR_00270.
Step 3: From the substrate of step 1: Acetyl-CoA => Acetyl-[acyl-carrier protein]. Reaction R01624. No gene is listed for this step.
Step 4: Acetyl-[acyl-carrier protein] + Malonyl-[acyl-carrier protein] => Acetoacetyl-[acp]. Reaction R04355 (UGYR_05030, UGYR_00285), as in step 1 of module M00083.
Alternative to steps 3-4: Acetyl-CoA + Malonyl-[acyl-carrier protein] => Acetoacetyl-[acp]. Acetyl-CoA + Malonyl-[acyl-carrier protein] <=> Acetoacetyl-[acp] + CoA + CO2 (R10707, EC 2.3.1.180). Catalysed by 3-oxoacyl-[acyl-carrier-protein] synthase III: UGYR_00265.

Further reactions
Hexadecanoic acid => Palmitoyl-CoA. ATP + Hexadecanoic acid + CoA <=> AMP + Palmitoyl-CoA + Diphosphate (R01280, EC 6.2.1.3). Catalysed by long-chain-fatty-acid---CoA ligase: UGYR_01080, UGYR_13085.
Hexadecanoyl-[acp] => 3-Oxostearoyl-[acp]. Hexadecanoyl-[acp] + Malonyl-[acyl-carrier protein] <=> 3-Oxostearoyl-[acp] + Acyl-carrier protein + CO2 (R07762, EC 2.3.1.179, 2.3.1.41). Catalysed by 3-oxoacyl-[acyl-carrier-protein] synthase I: UGYR_05030; 3-oxoacyl-[acyl-carrier-protein] synthase II: UGYR_00285.
3-Oxostearoyl-[acp] => (3R)-3-Hydroxyoctadecanoyl-[acyl-carrier protein]. 3-Oxostearoyl-[acp] + NADPH + H+ <=> (3R)-3-Hydroxyoctadecanoyl-[acyl-carrier protein] + NADP+ (R07763, EC 1.1.1.100). Catalysed by 3-oxoacyl-[acyl-carrier protein] reductase: fabG.
(3R)-3-Hydroxyoctadecanoyl-[acyl-carrier protein] => (2E)-Octadecenoyl-[acp]. (3R)-3-Hydroxyoctadecanoyl-[acyl-carrier protein] <=> (2E)-Octadecenoyl-[acp] + H2O (R07764, EC 2.3.1.-, 4.2.1.-). Catalysed by 3-hydroxyacyl-[acyl-carrier-protein] dehydratase: UGYR_06650.
(2E)-Octadecenoyl-[acp] => Octadecanoyl-[acyl-carrier protein]. (2E)-Octadecenoyl-[acp] + NADH + H+ <=> Octadecanoyl-[acyl-carrier protein] + NAD+ (R07765, EC 1.3.1.9). Catalysed by enoyl-[acyl-carrier protein] reductase I: UGYR_02140.

Modules complete in this genome
beta-Oxidation, acyl-CoA synthesis (M00086)
Fatty acid biosynthesis, initiation (M00082)
Fatty acid biosynthesis, elongation (M00083)
beta-Oxidation (M00087)

Related pathways
Citrate cycle (TCA cycle)
